EMBL GEMs Lactobacillus buchneri CD034: Alanine and Aspartate Metabolism
Organism: Lactobacillus buchneri CD034
6 reactions and 8 genes.
The model file names no subsystems; reactions are grouped by the subsystem or pathway that their identifiers have in BiGG, VMH, KEGG or MetaCyc, so a group may be only a fragment of its pathway.

reaction | equation | compartment | EC | gene rule | PMID
ALAR: Alanine racemase | L-Alanine ⇌ D-Alanine | cytosol | 5.1.1.1 | WP_014940239.1 | -
ALATA_L: L-alanine transaminase | 2-Oxoglutarate + L-Alanine ⇌ L-Glutamate + Pyruvate | cytosol | 2.6.1.2 | WP_014939318.1 | -
ASPTA: Aspartate transaminase | 2-Oxoglutarate + L-Aspartate ⇌ L-Glutamate + Oxaloacetate | cytosol | 2.6.1.1 | WP_014939348.1 or WP_014939960.1 | -
ASNN: L-asparaginase | L-Asparagine + H2O → L-Aspartate + Ammonium | cytosol | 3.5.1.38 | WP_013728744.1 | -
ASNS1: Asparagine synthase (glutamine-hydrolysing) | L-Aspartate + ATP + L-Glutamine + H2O → AMP + L-Asparagine + L-Glutamate + H+ + Diphosphate | cytosol | 6.3.5.4 | WP_013727204.1 or WP_014940065.1 | -
ASPT: L-aspartase | L-Aspartate → Fumarate + Ammonium | cytosol | 4.3.1.1 | WP_014939700.1 | -